Citrate cycle (TCA cycle) - Streptococcus pneumoniae OXC141 (serotype 3)
KEGG pathway snx00020
Organism: Streptococcus pneumoniae OXC141 (serotype 3) (Prokaryotes > Bacteria > Bacilli > Streptococcus)
The steps and any description are KEGG's general ones. This genome's genes are matched to them by orthology.
Class: Metabolism > Carbohydrate metabolism

The citrate cycle (TCA cycle, Krebs cycle) is an important aerobic pathway for the final steps of the oxidation of carbohydrates and fatty acids. The cycle starts with acetyl-CoA, the activated form of acetate, derived from glycolysis and pyruvate oxidation for carbohydrates and from beta oxidation of fatty acids. The two-carbon acetyl group in acetyl-CoA is transferred to the four-carbon compound of oxaloacetate to form the six-carbon compound of citrate. In a series of reactions two carbons in citrate are oxidized to CO2 and the reaction pathway supplies NADH for use in the oxidative phosphorylation and other metabolic processes. The pathway also supplies important precursor metabolites including 2-oxoglutarate. At the end of the cycle the remaining four-carbon part is transformed back to oxaloacetate. According to the genome sequence data, many organisms seem to lack genes for the full cycle, but contain genes for specific segments.

## Pyruvate oxidation, pyruvate => acetyl-CoA (module M00307, complete in this genome)
1. Pyruvate + Thiamin diphosphate => 2-(alpha-Hydroxyethyl)thiamine diphosphate. Pyruvate + Thiamin diphosphate <=> 2-(alpha-Hydroxyethyl)thiamine diphosphate + CO2 (R00014, EC 1.2.4.1). Catalysed by pyruvate dehydrogenase E1 component subunit alpha: pdhA (SPNOXC10480); pyruvate dehydrogenase E1 component subunit beta: pdhB (SPNOXC10470).
2. 2-(alpha-Hydroxyethyl)thiamine diphosphate + Enzyme N6-(lipoyl)lysine <=> [Dihydrolipoyllysine-residue acetyltransferase] S-acetyldihydrolipoyllysine + Thiamin diphosphate (R03270, EC 1.2.4.1). Catalysed by pyruvate dehydrogenase E1 component subunit alpha: pdhA; pyruvate dehydrogenase E1 component subunit beta: pdhB.
3. [Dihydrolipoyllysine-residue acetyltransferase] S-acetyldihydrolipoyllysine <=> Acetyl-CoA + Enzyme N6-(dihydrolipoyl)lysine. Acetyl-CoA + Enzyme N6-(dihydrolipoyl)lysine <=> CoA + [Dihydrolipoyllysine-residue acetyltransferase] S-acetyldihydrolipoyllysine (R02569, EC 2.3.1.12). Catalysed by pyruvate dehydrogenase E2 component (dihydrolipoyllysine-residue acetyltransferase): acoC (SPNOXC10460).
* Alternative to steps 1-3: Pyruvate => Acetyl-CoA. Pyruvate + CoA + NAD+ <=> Acetyl-CoA + CO2 + NADH + H+ (R00209, EC 1.2.1.104). Catalysed by pyruvate dehydrogenase E1 component subunit alpha: pdhA; pyruvate dehydrogenase E1 component subunit beta: pdhB; dihydrolipoyl dehydrogenase: acoL (SPNOXC10450); pyruvate dehydrogenase E2 component (dihydrolipoyllysine-residue acetyltransferase): acoC.
4. Enzyme N6-(dihydrolipoyl)lysine <=> Enzyme N6-(lipoyl)lysine. Enzyme N6-(dihydrolipoyl)lysine + NAD+ <=> Enzyme N6-(lipoyl)lysine + NADH + H+ (R07618, EC 1.8.1.4). Catalysed by dihydrolipoyl dehydrogenase: acoL.

## Modules complete in this genome
* Pyruvate oxidation, pyruvate => acetyl-CoA (M00307)
